filtered-Reactions.tbl (DriesClose/Validation-PaRMMoSaHN): Reactions with no subsystem (part 2 of 2)
Organism: an organism or community that the file does not name
352 reactions and 106 genes.

164. maltotetraose transport via ABC system (periplasm), EC 3.6.3.18, 7.5.2.1
   H2O [cytosol] + ATP [cytosol] + Maltotetraose [extracellular space] → Phosphate [cytosol] + H+ [cytosol] + ADP [cytosol] + Maltotetraose [cytosol]
   Genes: MAHDIM_02740
   MetaNetX MNXR101360

165. Mg2+-importing ATPase, EC 3.6.3.2, 7.2.2.m
   H2O [cytosol] + ATP [cytosol] + Mg [extracellular space] → Phosphate [cytosol] + H+ [cytosol] + ADP [cytosol] + Mg [cytosol]
   Genes: MAHDIM_07175 or MAHDIM_07740
   MetaNetX MNXR101505

166. trehalose transport in via proton symporter
   TRHL [extracellular space] + H+ [extracellular space] ⇌ H+ [cytosol] + TRHL [cytosol]
   Genes: MAHDIM_08170 or MAHDIM_08180

167. sucrose transport in via proton symport
   H+ [extracellular space] + Sucrose [extracellular space] ⇌ H+ [cytosol] + Sucrose [cytosol]
   Genes: MAHDIM_08180
   MetaNetX MNXR104640

168. maltose transport in via proton symport
   Maltose [extracellular space] + H+ [extracellular space] ⇌ H+ [cytosol] + Maltose [cytosol]
   Genes: MAHDIM_02740 or MAHDIM_08170 or MAHDIM_08180
   MetaNetX MNXR101365

169. D-fructose transport in via proton symport
   H+ [extracellular space] + D-Fructose [extracellular space] ⇌ H+ [cytosol] + D-Fructose [cytosol]
   Genes: MAHDIM_08170 or MAHDIM_08180

170. S-adenosylmethionine permease SAM3
   H+ [extracellular space] + S-Adenosyl-L-methionine [extracellular space] ⇌ H+ [cytosol] + S-Adenosyl-L-methionine [cytosol]
   Genes: MAHDIM_12460

171. coproporphyrinogen-III:S-adenosyl-L-methionine oxidoreductase(decarboxylating), EC 1.3.98.3, 1.3.99.22
   2 S-Adenosyl-L-methionine + CoproporphyrinogenIII → 2 CO2 + 2 L-Methionine + 2 5'-Deoxyadenosine + ProtoporphyrinogenIX  (cytosol)
   KEGG R06895; MetaNetX MNXR96881

172. L-methionine transport out via proton antiport
   L-Methionine [cytosol] + H+ [extracellular space] → H+ [cytosol] + L-Methionine [extracellular space]
   Genes: MAHDIM_12460
   MetaNetX MNXR101491

173. nonpolar-amino-acid-transporting ATPase, EC 3.6.3.22
   H2O [cytosol] + ATP [cytosol] + L-Methionine [extracellular space] → Phosphate [cytosol] + H+ [cytosol] + ADP [cytosol] + L-Methionine [cytosol]
   Genes: MAHDIM_02255
   MetaNetX MNXR101489

174. L-methionine reversible transport via proton symport
   H+ [extracellular space] + L-Methionine [extracellular space] ⇌ H+ [cytosol] + L-Methionine [cytosol]
   Genes: MAHDIM_12460

175. protoporphyrinogen oxidase (anaerobic), EC 1.3.3.4
   3 Fumarate + ProtoporphyrinogenIX → 3 Succinate + Protoporphyrin  (cytosol)

176. Transport of succinate, extracellular, EC 2.A.56.-.-
   2 H+ [extracellular space] + Succinate [extracellular space] ⇌ 2 H+ [cytosol] + Succinate [cytosol]
   Genes: MAHDIM_00610

177. succinate transport out via proton antiport (periplasm)
   Succinate [cytosol] + H+ [extracellular space] → H+ [cytosol] + Succinate [extracellular space]
   Genes: MAHDIM_00610

178. protoheme ferro-lyase (protoporphyrin-forming), EC 4.99.1.1
   Fe2+ + Protoporphyrin ⇌ 2 H+ + Heme  (cytosol)

179. heme-transporting ATPase, EC 3.6.3.41
   H2O [cytosol] + ATP [cytosol] + Heme [cytosol] → Phosphate [cytosol] + H+ [cytosol] + ADP [cytosol] + Heme [extracellular space]
   Genes: MAHDIM_01935

180. Heme transport via ABC system
   H2O [cytosol] + ATP [cytosol] + Heme [extracellular space] → Phosphate [cytosol] + H+ [cytosol] + ADP [cytosol] + Heme [cytosol]
   Genes: MAHDIM_01935

181. deoxyadenosine transport
   5'-Deoxyadenosine [cytosol] ⇌ 5'-Deoxyadenosine [extracellular space]

182. Spermidine synthase
   S-Adenosyl-L-methionine + Putrescine → CO2 + 5-Methylthioadenosine + Spermidine  (cytosol)

183. spermidine transport in via proton antiport
   Spermidine [cytosol] + H+ [extracellular space] → H+ [cytosol] + Spermidine [extracellular space]
   Genes: MAHDIM_00935
   MetaNetX MNXR104497

184. spermidine transport via ABC system, EC 3.6.3.31
   H2O [cytosol] + ATP [cytosol] + Spermidine [extracellular space] → Phosphate [cytosol] + H+ [cytosol] + ADP [cytosol] + Spermidine [cytosol]
   Genes: MAHDIM_06625
   MetaNetX MNXR104494

185. Transport of spermidine, extracellular
   Spermidine [extracellular space] + H+ [extracellular space] → H+ [cytosol] + Spermidine [cytosol]
   Genes: MAHDIM_00935

186. Lead (Pb+2) ABC transporter
   H2O [cytosol] + ATP [cytosol] + Pb [cytosol] → Phosphate [cytosol] + H+ [cytosol] + ADP [cytosol] + Pb [extracellular space]
   Genes: MAHDIM_00285 or MAHDIM_04885

187. H+/K+ gastric/non-gastric P-ATPase and ABC ATPase
   H2O [cytosol] + ATP [cytosol] + K+ [extracellular space] → Phosphate [cytosol] + ADP [cytosol] + H+ [extracellular space] + K+ [cytosol]
   Genes: MAHDIM_06775 or MAHDIM_07740 or MAHDIM_12725
   MetaNetX MNXR100657

188. ydroxyphenylacetate transport in via proton symporter
   H+ [extracellular space] + 4-Hydroxyphenylacetate [extracellular space] ⇌ H+ [cytosol] + 4-Hydroxyphenylacetate [cytosol]
   Genes: MAHDIM_00935

189. Na+/K+-exchanging ATPase
   H2O [cytosol] + ATP [cytosol] + Na+ [cytosol] + K+ [extracellular space] → Phosphate [cytosol] + H+ [cytosol] + ADP [cytosol] + Na+ [extracellular space] + K+ [cytosol]
   Genes: MAHDIM_06775 or MAHDIM_07740 or MAHDIM_12725

190. potassium sodium antiporter
   Na+ [extracellular space] + K+ [cytosol] ⇌ Na+ [cytosol] + K+ [extracellular space]
   Genes: MAHDIM_02545 or MAHDIM_03610 or MAHDIM_05725 or MAHDIM_09060 or MAHDIM_11155
   MetaNetX MNXR101907

191. L-arabinose transport via ABC system
   H2O [cytosol] + ATP [cytosol] + D-Arabinose [extracellular space] → Phosphate [cytosol] + H+ [cytosol] + ADP [cytosol] + D-Arabinose [cytosol]
   Genes: MAHDIM_02740 or MAHDIM_07565 or MAHDIM_09235

192. D-Arabinose transport via proton symport
   H+ [extracellular space] + D-Arabinose [extracellular space] ⇌ H+ [cytosol] + D-Arabinose [cytosol]
   Genes: MAHDIM_03550 or MAHDIM_08170 or MAHDIM_08180

193. CoA transporter
   CoA [extracellular space] ⇌ CoA [cytosol]
   Genes: MAHDIM_08520

194. ATP phosphohydrolase (polar-amino-acid-importing), EC 3.6.3.21
   H2O [cytosol] + ATP [cytosol] + Glycine [extracellular space] → Phosphate [cytosol] + H+ [cytosol] + ADP [cytosol] + Glycine [cytosol]
   Genes: MAHDIM_04960 or MAHDIM_04965 or MAHDIM_07900 or MAHDIM_07905

195. ATP phosphohydrolase (polar-amino-acid-importing), EC 3.6.3.21
   H2O [cytosol] + ATP [cytosol] + L-Serine [extracellular space] → Phosphate [cytosol] + H+ [cytosol] + ADP [cytosol] + L-Serine [cytosol]
   Genes: MAHDIM_10000 or MAHDIM_10190

196. rxn11140
   H2O [cytosol] + ATP [cytosol] + Maltodextrin [extracellular space] → Phosphate [cytosol] + H+ [cytosol] + ADP [cytosol] + Maltodextrin [cytosol]
   Genes: MAHDIM_02740

197. ammonia transporter
   H+ [extracellular space] + NH3 [extracellular space] → H+ [cytosol] + NH3 [cytosol]
   Genes: MAHDIM_08675

198. transport of lactate [extraorganism-cytosol](secondary symport)
   H+ [extracellular space] + L-Lactate [periplasm] ⇌ H+ [cytosol] + L-Lactate [cytosol]
   Genes: MAHDIM_05680 or MAHDIM_07110 or MAHDIM_11765

199. L-lactate reversible transport via proton symport
   H+ [extracellular space] + L-Lactate [extracellular space] ⇌ H+ [cytosol] + L-Lactate [cytosol]
   Genes: MAHDIM_05680 or MAHDIM_07110 or MAHDIM_11765
   MetaNetX MNXR101277

200. L-lactate transport out via proton antiport
   L-Lactate [cytosol] + H+ [extracellular space] → H+ [cytosol] + L-Lactate [extracellular space]
   Genes: MAHDIM_05680 or MAHDIM_07110 or MAHDIM_11765

201. transport of fumarate [extraorganism-cytosol](secondary symport)
   H+ [extracellular space] + Fumarate [periplasm] ⇌ H+ [cytosol] + Fumarate [cytosol]
   Genes: MAHDIM_00610

202. Transport of dicarboxylates, extracellular, EC 2.A.56.-.-
   2 H+ [extracellular space] + Fumarate [extracellular space] ⇌ 2 H+ [cytosol] + Fumarate [cytosol]
   Genes: MAHDIM_00610

203. FUMt3
   Fumarate [cytosol] + H+ [extracellular space] → H+ [cytosol] + Fumarate [extracellular space]
   Genes: MAHDIM_00610

204. transport of no3- [extraorganism-cytosol](secondary symport)
   H+ [extracellular space] + Nitrate [periplasm] ⇌ H+ [cytosol] + Nitrate [cytosol]
   Genes: MAHDIM_09380

205. nitrate transport in via proton symport
   Nitrate [extracellular space] + H+ [extracellular space] ⇌ H+ [cytosol] + Nitrate [cytosol]
   Genes: MAHDIM_09380

206. NO3t3
   Nitrate [cytosol] + H+ [extracellular space] → H+ [cytosol] + Nitrate [extracellular space]
   Genes: MAHDIM_09380

207. nitrate-transporting ATPase, EC 3.6.3.26, 7.3.2.e
   H2O [cytosol] + ATP [cytosol] + Nitrate [extracellular space] → Phosphate [cytosol] + H+ [cytosol] + ADP [cytosol] + Nitrate [cytosol]
   Genes: MAHDIM_09580
   MetaNetX MNXR101991

208. transport of l-tyrosine [extraorganism-cytosol](secondary symport)
   H+ [extracellular space] + L-Tyrosine [periplasm] ⇌ H+ [cytosol] + L-Tyrosine [cytosol]
   Genes: MAHDIM_02430 or MAHDIM_10370 or MAHDIM_12460

209. TYRt6, EC 2.A.3.1.-
   H+ [extracellular space] + L-Tyrosine [extracellular space] ⇌ H+ [cytosol] + L-Tyrosine [cytosol]
   Genes: MAHDIM_02430 or MAHDIM_10370 or MAHDIM_12460
   MetaNetX MNXR105003

210. L-tyrosine transport in via proton antiport (vacuolar)
   L-Tyrosine [cytosol] + H+ [extracellular space] → H+ [cytosol] + L-Tyrosine [extracellular space]
   Genes: MAHDIM_02430 or MAHDIM_10370 or MAHDIM_12460

211. transport of fe+2 [extraorganism-cytosol](secondary symport)
   H+ [extracellular space] + Fe2+ [periplasm] → H+ [cytosol] + Fe2+ [cytosol]
   Genes: MAHDIM_00180

212. Transport of Fe2+
   H+ [extracellular space] + Fe2+ [extracellular space] ⇌ H+ [cytosol] + Fe2+ [cytosol]
   Genes: MAHDIM_00180
   MetaNetX MNXR99501

213. iron (Fe+2) transport out via proton antiport (periplasm)
   Fe2+ [cytosol] + H+ [extracellular space] → H+ [cytosol] + Fe2+ [extracellular space]
   Genes: MAHDIM_00180
   MetaNetX MNXR99506

214. iron (II) transport via ABC system
   H2O [cytosol] + ATP [cytosol] + Fe2+ [extracellular space] → Phosphate [cytosol] + H+ [cytosol] + ADP [cytosol] + Fe2+ [cytosol]
   Genes: MAHDIM_00035 or MAHDIM_01935 or MAHDIM_02140 or MAHDIM_02285 or MAHDIM_02295 or MAHDIM_02740 or MAHDIM_04320 or MAHDIM_04885 or MAHDIM_06625 or MAHDIM_07500 or MAHDIM_07505 or MAHDIM_07510

215. D-Glucosamine transport via proton antiport
   H+ [extracellular space] + GLUM [cytosol] → H+ [cytosol] + GLUM [extracellular space]
   Genes: MAHDIM_08180

216. D-glucosamine transport via PEP:Pyr PTS
   Phosphoenolpyruvate [cytosol] + GLUM [extracellular space] → Pyruvate [cytosol] + D-Glucosamine phosphate [cytosol]
   Genes: MAHDIM_01475 or MAHDIM_02710 or MAHDIM_03820 or MAHDIM_03945 or MAHDIM_09630 or MAHDIM_09640

217. Xylitol transport via proton symport
   H+ [extracellular space] + Xylitol [extracellular space] ⇌ H+ [cytosol] + Xylitol [cytosol]
   Genes: MAHDIM_08180

218. Mannitol transport via proton symport
   H+ [extracellular space] + D-Mannitol [extracellular space] ⇌ H+ [cytosol] + D-Mannitol [cytosol]
   Genes: MAHDIM_08180

219. Agmatine transport via proton antiport
   Agmatine [cytosol] + 2 H+ [extracellular space] → 2 H+ [cytosol] + Agmatine [extracellular space]
   Genes: MAHDIM_09600

220. Cellobiose transport via proton symport
   H+ [extracellular space] + CELB [extracellular space] ⇌ H+ [cytosol] + CELB [cytosol]
   Genes: MAHDIM_08180 or MAHDIM_08195

221. Oxalate transport via proton symport
   2 H+ [extracellular space] + Oxalate [extracellular space] ⇌ 2 H+ [cytosol] + Oxalate [cytosol]
   Genes: MAHDIM_00250

222. oxalate formate antiporter
   Formate [cytosol] + H+ [extracellular space] + Oxalate [extracellular space] ⇌ H+ [cytosol] + Oxalate [cytosol] + Formate [extracellular space]
   Genes: MAHDIM_00250

223. formate transport in via proton symport
   H+ [extracellular space] + Formate [extracellular space] ⇌ H+ [cytosol] + Formate [cytosol]
   Genes: MAHDIM_00250

224. formate transport out via proton antiport
   Formate [cytosol] + H+ [extracellular space] → H+ [cytosol] + Formate [extracellular space]
   Genes: MAHDIM_00250

225. NAD transport, nuclear through pores
   NAD [extracellular space] ⇌ NAD [cytosol]
   Genes: MAHDIM_08310
   MetaNetX MNXR101900

226. NADH-Ubiquinone Oxidoreductase (Na+ translocating)
   H+ [cytosol] + NADH [cytosol] + 2 Na+ [cytosol] + Ubiquinone-8 [cytosol] → NAD [cytosol] + 2 Na+ [extracellular space] + Ubiquinol-8 [cytosol]
   Genes: MAHDIM_00610 or MAHDIM_02545 or MAHDIM_03840 or MAHDIM_05680 or MAHDIM_05725 or MAHDIM_08065 or MAHDIM_09220 or MAHDIM_11155

227. 4-Aminobutyrate transport via ABC system
   H2O [cytosol] + ATP [cytosol] + GABA [extracellular space] → Phosphate [cytosol] + H+ [cytosol] + ADP [cytosol] + GABA [cytosol]
   Genes: MAHDIM_06625

228. D-mannose transport via ABC system
   H2O [cytosol] + ATP [cytosol] + D-Mannose [extracellular space] → Phosphate [cytosol] + H+ [cytosol] + ADP [cytosol] + D-Mannose [cytosol]
   Genes: MAHDIM_02385 or MAHDIM_02740 or MAHDIM_09230

229. D-mannitol transport via ABC system
   H2O [cytosol] + ATP [cytosol] + D-Mannitol [extracellular space] → Phosphate [cytosol] + H+ [cytosol] + ADP [cytosol] + D-Mannitol [cytosol]
   Genes: MAHDIM_02740

230. Deoxycholate transporter
   H+ [cytosol] + Deoxycholate [cytosol] ⇌ H+ [extracellular space] + Deoxycholate [extracellular space]
   Genes: MAHDIM_03550

231. Cholate transporter
   H+ [cytosol] + Cholate [cytosol] ⇌ Cholate [extracellular space] + H+ [extracellular space]
   Genes: MAHDIM_05725

232. folate ABC transporter
   H2O [cytosol] + ATP [cytosol] + Folate [extracellular space] → Phosphate [cytosol] + H+ [cytosol] + ADP [cytosol] + Folate [cytosol]
   Genes: MAHDIM_02020

233. N acetylgalactosamine via PTS
   H+ [cytosol] + Phosphoenolpyruvate [cytosol] + N-Acetyl-D-chondrosamine [extracellular space] → Pyruvate [cytosol] + N-Acetyl-D-galactosamine 6-phosphate [cytosol]
   Genes: MAHDIM_09630

234. H2Ot5
   H2O [extracellular space] ⇌ H2O [cytosol]
   MetaNetX MNXR98641

235. CO2 transporter via diffusion
   CO2 [extracellular space] ⇌ CO2 [cytosol]
   MetaNetX MNXR96810

236. O2 transport via diffusion
   O2 [extracellular space] ⇌ O2 [cytosol]
   MetaNetX MNXR102090

237. 5-Methylthio-D-ribose transport in/out via proton symport
   H+ [extracellular space] + 5-Methylthio-D-ribose [extracellular space] ⇌ H+ [cytosol] + 5-Methylthio-D-ribose [cytosol]

238. acetate reversible transport via proton symport, EC 2.A.1.13.-
   H+ [extracellular space] + Acetate [extracellular space] ⇌ H+ [cytosol] + Acetate [cytosol]
   MetaNetX MNXR95429

239. Urea transport via facilitate diffusion
   Urea [extracellular space] ⇌ Urea [cytosol]
   MetaNetX MNXR105156

240. (R)-Propane-1,2-diol transport via diffusion (extracellular to periplasm)
   (R)-1,2-Propanediol [cytosol] ⇌ (R)-1,2-Propanediol [extracellular space]
   MetaNetX MNXR94683

241. (S)-Propane-1,2-diol transport via diffusion (extracellular to periplasm)
   1,2-Propanediol [cytosol] ⇌ 1,2-Propanediol [extracellular space]

242. acetaldehyde transport via diffusion (extracellular to periplasm)
   Acetaldehyde [cytosol] ⇌ Acetaldehyde [extracellular space]

243. Cyanide transport via diffusion (extracellular to periplasm)
   HCN [cytosol] ⇌ HCN [extracellular space]

244. Dimethyl sulfoxide transport via diffusion (extracellular to periplasm)
   DMSO [cytosol] ⇌ DMSO [extracellular space]
   MetaNetX MNXR97533

245. Dimethyl sulfide transport via diffusion (extracellular to periplasm)
   Methyl sulfide [cytosol] ⇌ Methyl sulfide [extracellular space]

246. ethanol transport via diffusion (extracellular to periplasm)
   Ethanol [cytosol] ⇌ Ethanol [extracellular space]
   MetaNetX MNXR97980

247. formaldehyde transport via diffusion (extracellular to periplasm)
   Formaldehyde [cytosol] ⇌ Formaldehyde [extracellular space]

248. Glyceraldehyde transport via diffusion (extracellular to periplasm)
   D-Glyceraldehyde [cytosol] ⇌ D-Glyceraldehyde [extracellular space]

249. hydrogen peroxide transport via diffusion (external)
   H2O2 [cytosol] ⇌ H2O2 [extracellular space]
   MetaNetX MNXR98640

250. h2s transport (periplasm)
   H+ [cytosol] + H2S [cytosol] ⇌ H+ [extracellular space] + H2S [extracellular space]
   MetaNetX MNXR100494

251. Indole transport via diffusion (extracellular to periplasm)
   indol [cytosol] ⇌ indol [extracellular space]
   MetaNetX MNXR100836

252. molybdate transport via diffusion (extracellular to periplasm)
   Molybdate [cytosol] ⇌ Molybdate [extracellular space]

253. nitrious oxide transport via diffusion (extracellular to periplasm)
   Nitrous oxide [cytosol] ⇌ Nitrous oxide [extracellular space]

254. nitric oxide transport via diffusion (extracellular to periplasm)
   NO [cytosol] ⇌ NO [extracellular space]

255. propanal transport via diffusion (extracellular to periplasm)
   Propanal [cytosol] ⇌ Propanal [extracellular space]

256. Trimethylamine N-oxide transport via diffusion (extracellular to periplasm)
   (CH3)3NO [cytosol] ⇌ (CH3)3NO [extracellular space]

257. Methanethiol Transport
   MTTL [extracellular space] ⇌ MTTL [cytosol]

258. Methane Transport
   Methane [extracellular space] ⇌ Methane [cytosol]
   MetaNetX MNXR96664

259. CO transporter via diffusion
   H+ [extracellular space] + CO [cytosol] ⇌ H+ [cytosol] + CO [extracellular space]
   MetaNetX MNXR96863

260. Methanol diffusion
   Methanol [extracellular space] ⇌ Methanol [cytosol]
   MetaNetX MNXR101464

261. Nitrogen exchange, diffusion
   N2 [extracellular space] ⇌ N2 [cytosol]

262. Ex16
   hn [extracellular space] ⇌ hn [cytosol]

263. TrnRxn_cpd03662
   n-Butanol [cytosol] ⇌ n-Butanol [extracellular space]

264. Acetone diffusion
   Acetone [cytosol] ⇌ Acetone [extracellular space]

265. rxn90023_c0
   1,3-Propanediol [cytosol] ⇌ 1,3-Propanediol [extracellular space]

266. ATP:dTDP phosphotransferase, EC 2.7.4.6
   ATP + dTDP ⇌ ADP + TTP  (cytosol)
   KEGG R02093; MetaNetX MNXR101937

267. UDP-N-acetyl-D-mannosamine:N-acetyl-beta-D-glucosaminyldiphosphoundecaprenol beta-1,4-N-acetylmannosaminyltransferase, EC 2.4.1.187
   UDP-N-acetyl-D-mannosamine + Undecaprenyl diphospho N-acetyl-glucosamine ⇌ UDP + N-Acetyl-beta-D-mannosaminyl-1,4-N-acetyl-D- glucosaminyldiphosphoundecaprenol  (cytosol)
   MetaNetX MNXR109685

268. b-ketoacyl synthetase (Iso-C17:0)
   17 H+ + 12 NADPH + 6 Malonyl-CoA + Isovaleryl-CoA → 5 H2O + 6 CO2 + 12 NADP + 7 CoA + fa11  (cytosol)

269. FACOAL170(ISO), EC 6.2.1.3
   ATP + CoA + fa11 → PPi + AMP + fa11coa  (cytosol)

270. b-ketoacyl synthetase (Anteiso-C17:0)
   17 H+ + 12 NADPH + 6 Malonyl-CoA + 2-Methylbutyryl-CoA → 5 H2O + 6 CO2 + 12 NADP + 7 CoA + fa12  (cytosol)

271. FACOAL170(anteiso), EC 6.2.1.3
   ATP + CoA + fa12 → PPi + AMP + fa12coa  (cytosol)

272. phosphatidylglycerol phosphate phosphatase (n-C18:0), EC 3.1.3.27
   H2O + Phosphatidylglycerophosphate dioctadecanoyl → Phosphate + H+ + Phosphatidylglycerol dioctadecanoyl  (cytosol)

273. stearoyl-cardiolipin synthase
   2 Phosphatidylglycerol dioctadecanoyl ⇌ Glycerol + Stearoylcardiolipin (B. subtilis)  (cytosol)

274. glycerol transport in/out via diffusion reversible
   Glycerol [cytosol] ⇌ Glycerol [extracellular space]
   Genes: MAHDIM_11765
   MetaNetX MNXR100343

275. Glycerol transport via proton symport
   H+ [extracellular space] + Glycerol [extracellular space] → H+ [cytosol] + Glycerol [cytosol]
   Genes: MAHDIM_03140 or MAHDIM_08170 or MAHDIM_08180

276. isoheptadecanoyl-cardiolipin synthase
   2 Diisoheptadecanoylphosphatidylglycerol ⇌ Glycerol + Isoheptadecanoylcardiolipin (B. subtilis)  (cytosol)

277. anteisoheptadecanoyl-cardiolipin synthase
   2 Dianteisoheptadecanoylphosphatidylglycerol ⇌ Glycerol + Anteisoheptadecanoylcardiolipin (B. subtilis)  (cytosol)

278. Pantothenate sodium symporter (periplasm)
   Na+ [extracellular space] + PAN [extracellular space] ⇌ Na+ [cytosol] + PAN [cytosol]
   MetaNetX MNXR103054

279. 5,6,7,8-Tetrahydrofolate transport, diffusion, mitochondrial
   Tetrahydrofolate [cytosol] ⇌ Tetrahydrofolate [extracellular space]

280. TECA4S
   H2O + 30 UDP-glucose + 30 UDP-N-acetyl-D-galactosamine ⇌ 30 H+ + 30 UDP + 30 UMP + tcam  (cytosol)

281. isoheptadecanoyl-Phosphatidylglycerophosphate phosphohydrolase, EC 3.1.3.27
   H2O + Diisoheptadecanoylphosphatidylglycerophosphate → Phosphate + H+ + Diisoheptadecanoylphosphatidylglycerol  (cytosol)

282. anteisoheptadecanoyl-Phosphatidylglycerophosphate phosphohydrolase, EC 3.1.3.27
   H2O + Dianteisoheptadecanoylphosphatidylglycerophosphate → Phosphate + H+ + Dianteisoheptadecanoylphosphatidylglycerol  (cytosol)

283. diaminopimelate dehydrogenase
   2 H+ + NADPH + NH3 + tetrahydrodipicolinate ⇌ NADP + meso-2,6-Diaminopimelate  (cytosol)
   MetaNetX MNXR97142

284. Fatty acid biosynthesis (n-C18:0)
   23 H+ + 16 NADPH + Acetoacetyl-ACP + 7 Malonyl-acyl-carrierprotein- → 8 H2O + 7 CO2 + 16 NADP + 7 ACP + Octadecanoyl-ACP  (cytosol)

285. Glutathione transport via proton symport
   H+ [extracellular space] + GSH [extracellular space] ⇌ H+ [cytosol] + GSH [cytosol]

286. methylene tetrahydrofolate reductase (bifurcating)
   2 NAD + 2 Reducedferredoxin + 5-Methyltetrahydrofolate ⇌ 2 NADH + 5-10-Methylenetetrahydrofolate + 2 Oxidizedferredoxin  (cytosol)

287. D-Glycerate:NAD+ 2-oxidoreductase, EC 1.1.1.26
   NAD + Glycerate ⇌ H+ + NADH + Hydroxypyruvate  (cytosol)
   KEGG R01388; MetaNetX MNXR100325

288. 3-Phospho-D-glycerate:NAD+ 2-oxidoreductase, EC 1.1.1.95
   NAD + 3-Phosphoglycerate ⇌ H+ + NADH + 3-Phosphonooxypyruvate  (cytosol)
   KEGG R01513; MetaNetX MNXR102527

289. zinc transport via ABC system, EC 3.A.1.15.-, 7.2.2.s
   H2O [cytosol] + ATP [cytosol] + Zn2+ [extracellular space] → Phosphate [cytosol] + H+ [cytosol] + ADP [cytosol] + Zn2+ [cytosol]
   Genes: MAHDIM_00035 or MAHDIM_00285 or MAHDIM_00530 or MAHDIM_04885 or MAHDIM_07425 or MAHDIM_07500 or MAHDIM_07510
   MetaNetX MNXR105281

290. Zn2+-exporting ATPase, EC 3.6.3.5, 7.2.2.j
   H2O [cytosol] + ATP [cytosol] + Zn2+ [cytosol] → Phosphate [cytosol] + H+ [cytosol] + ADP [cytosol] + Zn2+ [extracellular space]
   Genes: MAHDIM_00035 or MAHDIM_00285 or MAHDIM_00530 or MAHDIM_04885 or MAHDIM_07425 or MAHDIM_07500 or MAHDIM_07510
   MetaNetX MNXR105277

291. zinc (Zn+2) transport out via proton antiport (periplasm)
   Zn2+ [cytosol] + 2 H+ [extracellular space] ⇌ 2 H+ [cytosol] + Zn2+ [extracellular space]
   Genes: MAHDIM_00180 or MAHDIM_12460
   MetaNetX MNXR105278

292. ATP phosphohydrolase (polar-amino-acid-importing), EC 3.6.3.21
   H2O [cytosol] + ATP [cytosol] + L-Lysine [extracellular space] → Phosphate [cytosol] + H+ [cytosol] + ADP [cytosol] + L-Lysine [cytosol]
   Genes: MAHDIM_03180 or MAHDIM_10000 or MAHDIM_10005 or MAHDIM_10190
   MetaNetX MNXR101265

293. L-lysine transport out via proton antiport reversible
   L-Lysine [cytosol] + H+ [extracellular space] → H+ [cytosol] + L-Lysine [extracellular space]
   Genes: MAHDIM_00610 or MAHDIM_02430 or MAHDIM_02480 or MAHDIM_03550 or MAHDIM_11695 or MAHDIM_12460

294. Lysine transporter
   L-Lysine [extracellular space] + H+ [extracellular space] ⇌ H+ [cytosol] + L-Lysine [cytosol]
   Genes: MAHDIM_00610 or MAHDIM_02430 or MAHDIM_02480 or MAHDIM_03550 or MAHDIM_11695 or MAHDIM_12460
   MetaNetX MNXR101266

295. ATP phosphohydrolase (polar-amino-acid-importing), EC 3.6.3.21, 3.A.1.3.-
   H2O [cytosol] + ATP [cytosol] + L-Arginine [extracellular space] → Phosphate [cytosol] + H+ [cytosol] + ADP [cytosol] + L-Arginine [cytosol]
   Genes: MAHDIM_03180 or MAHDIM_10000 or MAHDIM_10005 or MAHDIM_10190
   MetaNetX MNXR95952

296. Arginine symporter
   L-Arginine [extracellular space] + H+ [extracellular space] ⇌ H+ [cytosol] + L-Arginine [cytosol]
   Genes: MAHDIM_00610 or MAHDIM_02480 or MAHDIM_03550 or MAHDIM_11675 or MAHDIM_11695 or MAHDIM_12460

297. L-arginine transport out via proton antiport (cytoplasm to periplasm)
   L-Arginine [cytosol] + H+ [extracellular space] → H+ [cytosol] + L-Arginine [extracellular space]
   Genes: MAHDIM_00610 or MAHDIM_02480 or MAHDIM_03550 or MAHDIM_11675 or MAHDIM_11695 or MAHDIM_12460

298. ATP phosphohydrolase (polar-amino-acid-importing), EC 3.6.3.21, 7.4.2.1
   H2O [cytosol] + ATP [cytosol] + L-Glutamine [extracellular space] → Phosphate [cytosol] + H+ [cytosol] + ADP [cytosol] + L-Glutamine [cytosol]
   Genes: MAHDIM_10000 or MAHDIM_10005 or MAHDIM_10190
   MetaNetX MNXR100258

299. Na+ Glutamine symporter
   L-Glutamine [extracellular space] + Na+ [extracellular space] ⇌ L-Glutamine [cytosol] + Na+ [cytosol]
   Genes: MAHDIM_12460

300. L-glutamine reversible transport via proton symport
   L-Glutamine [extracellular space] + H+ [extracellular space] ⇌ H+ [cytosol] + L-Glutamine [cytosol]
   Genes: MAHDIM_12460

301. L-glutamine transport in via proton antiport (vacuolar)
   L-Glutamine [cytosol] + H+ [extracellular space] → H+ [cytosol] + L-Glutamine [extracellular space]
   Genes: MAHDIM_12460

302. Pyridoxal 5-phosphate synthase, EC 4.3.3.6
   L-Glutamine + Glyceraldehyde3-phosphate + D-Ribulose5-phosphate → 3 H2O + Phosphate + H+ + L-Glutamate + Pyridoxal phosphate  (cytosol)
   KEGG R07456; MetaNetX MNXR103369

303. ornithine transport via ABC system, EC 3.6.3.21
   H2O [cytosol] + ATP [cytosol] + Ornithine [extracellular space] → Phosphate [cytosol] + H+ [cytosol] + ADP [cytosol] + Ornithine [cytosol]
   Genes: MAHDIM_10005
   MetaNetX MNXR102222

304. Arginine permease
   Ornithine [extracellular space] + H+ [extracellular space] ⇌ H+ [cytosol] + Ornithine [cytosol]
   Genes: MAHDIM_00610 or MAHDIM_11675 or MAHDIM_11695

305. ornithine mitochondrial transport via proton antiport
   Ornithine [cytosol] + H+ [extracellular space] → H+ [cytosol] + Ornithine [extracellular space]
   Genes: MAHDIM_00610 or MAHDIM_11675 or MAHDIM_11695

306. L-ornithine carboxy-lyase (putrescine-forming), EC 4.1.1.17
   H+ + Ornithine → CO2 + Putrescine  (cytosol)
   KEGG R00670; MetaNetX MNXR102209

307. putrescine transport in via proton antiport, irreversible
   Putrescine [cytosol] + H+ [extracellular space] → H+ [cytosol] + Putrescine [extracellular space]
   Genes: MAHDIM_09600 or MAHDIM_11695 or MAHDIM_12460

308. putrescine transport via ABC system, EC 3.6.3.31
   H2O [cytosol] + ATP [cytosol] + Putrescine [extracellular space] → Phosphate [cytosol] + H+ [cytosol] + ADP [cytosol] + Putrescine [cytosol]
   Genes: MAHDIM_06625
   MetaNetX MNXR103338

309. Transport of putrescine, extracellular
   Putrescine [extracellular space] + H+ [extracellular space] → H+ [cytosol] + Putrescine [cytosol]
   Genes: MAHDIM_09600 or MAHDIM_11695 or MAHDIM_12460
   MetaNetX MNXR103340

310. monosaccharide-transporting ATPase, EC 3.6.3.17
   H2O [cytosol] + ATP [cytosol] + D-Ribose [extracellular space] → Phosphate [cytosol] + H+ [cytosol] + ADP [cytosol] + D-Ribose [cytosol]
   Genes: MAHDIM_07565 or MAHDIM_09235
   MetaNetX MNXR104034

311. D-ribose transport out via ABC system, EC 3.A.1.2.-
   H2O [cytosol] + ATP [cytosol] + D-Ribose [cytosol] → Phosphate [cytosol] + H+ [cytosol] + ADP [cytosol] + D-Ribose [extracellular space]
   Genes: MAHDIM_07565 or MAHDIM_09235

312. ATP phosphohydrolase (polar-amino-acid-importing), EC 3.6.3.21
   H2O [cytosol] + ATP [cytosol] + L-Histidine [extracellular space] → Phosphate [cytosol] + H+ [cytosol] + ADP [cytosol] + L-Histidine [cytosol]
   Genes: MAHDIM_02255 or MAHDIM_03180 or MAHDIM_07905 or MAHDIM_10000 or MAHDIM_10005 or MAHDIM_10190
   MetaNetX MNXR100644

313. HISt2
   L-Histidine [extracellular space] + H+ [extracellular space] ⇌ H+ [cytosol] + L-Histidine [cytosol]
   Genes: MAHDIM_00610 or MAHDIM_02430 or MAHDIM_03550 or MAHDIM_11695 or MAHDIM_12410 or MAHDIM_12460

314. L-histidine transport in via proton antiport (vacuolar)
   L-Histidine [cytosol] + H+ [extracellular space] → H+ [cytosol] + L-Histidine [extracellular space]
   Genes: MAHDIM_00610 or MAHDIM_02430 or MAHDIM_03550 or MAHDIM_11695 or MAHDIM_12410 or MAHDIM_12460

315. Cobalt-ABC transport
   H2O [cytosol] + ATP [cytosol] + Co2+ [extracellular space] → Phosphate [cytosol] + H+ [cytosol] + ADP [cytosol] + Co2+ [cytosol]
   Genes: MAHDIM_00285 or MAHDIM_01935 or MAHDIM_02015 or MAHDIM_02020 or MAHDIM_02270

316. Cobalt (Co+2) ABC transporter (periplasm)
   H2O [cytosol] + ATP [cytosol] + Co2+ [cytosol] → Phosphate [cytosol] + H+ [cytosol] + ADP [cytosol] + Co2+ [extracellular space]
   Genes: MAHDIM_00285 or MAHDIM_01935 or MAHDIM_02015 or MAHDIM_02020 or MAHDIM_02270

317. cobalt (Co+2) transport out via proton antiport (periplasm)
   Co2+ [cytosol] + 2 H+ [extracellular space] ⇌ 2 H+ [cytosol] + Co2+ [extracellular space]
   Genes: MAHDIM_00180 or MAHDIM_12460

318. ATP phosphohydrolase (polar-amino-acid-importing), EC 3.6.3.21
   H2O [cytosol] + ATP [cytosol] + L-Threonine [extracellular space] → Phosphate [cytosol] + H+ [cytosol] + ADP [cytosol] + L-Threonine [cytosol]
   Genes: MAHDIM_10000 or MAHDIM_10190

319. THRt2
   L-Threonine [extracellular space] + H+ [extracellular space] ⇌ H+ [cytosol] + L-Threonine [cytosol]
   Genes: MAHDIM_02430
   MetaNetX MNXR104850

320. L-threonine efflux transport via proton antiport (periplasm)
   L-Threonine [cytosol] + H+ [extracellular space] → H+ [cytosol] + L-Threonine [extracellular space]
   Genes: MAHDIM_02430
   MetaNetX MNXR104851

321. L-threonine  via sodium symport (periplasm)
   L-Threonine [extracellular space] + Na+ [extracellular space] ⇌ L-Threonine [cytosol] + Na+ [cytosol]
   Genes: MAHDIM_02430

322. transport of l-threonine [cytosol-extraorganism](secondary antiport)
   L-Threonine [cytosol] + H+ [extracellular space] ⇌ H+ [cytosol] + L-Threonine [periplasm]
   Genes: MAHDIM_02430

323. L-arabinose transport via ABC system
   H2O [cytosol] + ATP [cytosol] + L-Arabinose [extracellular space] → Phosphate [cytosol] + H+ [cytosol] + ADP [cytosol] + L-Arabinose [cytosol]
   Genes: MAHDIM_02740 or MAHDIM_07565 or MAHDIM_09235

324. L-arabinose transport via proton symport
   L-Arabinose [extracellular space] + H+ [extracellular space] ⇌ H+ [cytosol] + L-Arabinose [cytosol]
   Genes: MAHDIM_03550 or MAHDIM_08170 or MAHDIM_08180

325. L-arabinose transport via proton antiport (periplasm)
   L-Arabinose [cytosol] + H+ [extracellular space] → H+ [cytosol] + L-Arabinose [extracellular space]
   Genes: MAHDIM_03550 or MAHDIM_08170 or MAHDIM_08180

326. nickel transport via ABC system, EC 3.6.3.24, 7.2.2.i
   H2O [cytosol] + ATP [cytosol] + Ni2+ [extracellular space] → Phosphate [cytosol] + H+ [cytosol] + ADP [cytosol] + Ni2+ [cytosol]
   Genes: MAHDIM_00285 or MAHDIM_01935 or MAHDIM_02385 or MAHDIM_07175

327. Nickle (Ni+2) ABC transporter (periplasm)
   H2O [cytosol] + ATP [cytosol] + Ni2+ [cytosol] → Phosphate [cytosol] + H+ [cytosol] + ADP [cytosol] + Ni2+ [extracellular space]
   Genes: MAHDIM_00285 or MAHDIM_01935 or MAHDIM_02385 or MAHDIM_07175

328. nickle (Ni+2) transport out via proton antiport (periplasm)
   Ni2+ [cytosol] + 2 H+ [extracellular space] ⇌ 2 H+ [cytosol] + Ni2+ [extracellular space]
   Genes: MAHDIM_00180 or MAHDIM_12460

329. ATP phosphohydrolase (polar-amino-acid-importing), EC 3.6.3.21
   H2O [cytosol] + ATP [cytosol] + L-Cysteine [extracellular space] → Phosphate [cytosol] + H+ [cytosol] + ADP [cytosol] + L-Cysteine [cytosol]
   Genes: MAHDIM_04290 or MAHDIM_04330 or MAHDIM_10190
   MetaNetX MNXR97025

330. L-cysteine export via ABC system (cytoplasm to periplasm)
   H2O [cytosol] + ATP [cytosol] + L-Cysteine [cytosol] → Phosphate [cytosol] + H+ [cytosol] + ADP [cytosol] + L-Cysteine [extracellular space]
   Genes: MAHDIM_04290 or MAHDIM_04330 or MAHDIM_10190
   MetaNetX MNXR97026

331. L-cysteine reversible transport via proton symport
   H+ [extracellular space] + L-Cysteine [extracellular space] ⇌ H+ [cytosol] + L-Cysteine [cytosol]
   Genes: MAHDIM_02430 or MAHDIM_02530 or MAHDIM_03550 or MAHDIM_09220
   MetaNetX MNXR97027

332. (R)-4'-Phosphopantothenate:L-cysteine ligase, EC 6.3.2.5, 6.3.2.51
   ATP + L-Cysteine + 4-phosphopantothenate → PPi + 2 H+ + AMP + (R)-4'-Phosphopantothenoyl-L-cysteine  (cytosol)
   KEGG R04230; MetaNetX MNXR103120

333. L-leucine transport in via sodium symport
   Na+ [extracellular space] + L-Leucine [extracellular space] ⇌ L-Leucine [cytosol] + Na+ [cytosol]
   Genes: MAHDIM_00870 or MAHDIM_12460
   MetaNetX MNXR101056

334. Branched chain amino acid:H+ symporter (Leucine)
   H+ [extracellular space] + L-Leucine [extracellular space] ⇌ H+ [cytosol] + L-Leucine [cytosol]
   Genes: MAHDIM_00870 or MAHDIM_12460

335. L-leucine transport in via proton antiport (vacuolar)
   L-Leucine [cytosol] + H+ [extracellular space] → H+ [cytosol] + L-Leucine [extracellular space]
   Genes: MAHDIM_00870 or MAHDIM_12460
   MetaNetX MNXR101058

336. L-isoleucine transport in via sodium symport
   Na+ [extracellular space] + L-Isoleucine [extracellular space] ⇌ L-Isoleucine [cytosol] + Na+ [cytosol]
   Genes: MAHDIM_00870 or MAHDIM_03840 or MAHDIM_12460
   MetaNetX MNXR100823

337. Branched chain amino acid:H+ symporter (Isoleucine)
   H+ [extracellular space] + L-Isoleucine [extracellular space] ⇌ H+ [cytosol] + L-Isoleucine [cytosol]
   Genes: MAHDIM_00870 or MAHDIM_03840 or MAHDIM_12460

338. L-isoleucine transport in via proton antiport (vacuolar)
   L-Isoleucine [cytosol] + H+ [extracellular space] → H+ [cytosol] + L-Isoleucine [extracellular space]
   Genes: MAHDIM_00870 or MAHDIM_03840 or MAHDIM_12460
   MetaNetX MNXR100825

339. L-asparagine transport in via proton symport
   H+ [extracellular space] + L-Asparagine [extracellular space] ⇌ H+ [cytosol] + L-Asparagine [cytosol]
   Genes: MAHDIM_02430 or MAHDIM_12460
   MetaNetX MNXR96066

340. L-asparagine transport in via proton antiport (vacuolar)
   L-Asparagine [cytosol] + H+ [extracellular space] → H+ [cytosol] + L-Asparagine [extracellular space]
   Genes: MAHDIM_02430 or MAHDIM_12460

341. L-asparagine transport via ABC system (periplasm), EC 3.6.3.21
   H2O [cytosol] + ATP [cytosol] + L-Asparagine [extracellular space] → Phosphate [cytosol] + H+ [cytosol] + ADP [cytosol] + L-Asparagine [cytosol]
   Genes: MAHDIM_10000 or MAHDIM_10005 or MAHDIM_10190

342. calcium efflux  via ABC system, EC 3.6.3.-, 3.6.3.8, 7.2.2.h
   H2O [cytosol] + ATP [cytosol] + Ca2+ [cytosol] → Phosphate [cytosol] + H+ [cytosol] + ADP [cytosol] + Ca2+ [extracellular space]
   Genes: MAHDIM_00285 or MAHDIM_07740 or MAHDIM_12725
   MetaNetX MNXR96435

343. calcium transport via ABC system, EC 3.6.3.-
   H2O [cytosol] + ATP [cytosol] + Ca2+ [extracellular space] → Phosphate [cytosol] + H+ [cytosol] + ADP [cytosol] + Ca2+ [cytosol]
   Genes: MAHDIM_00285 or MAHDIM_07740 or MAHDIM_12725
   MetaNetX MNXR96434

344. Cadmium-translocating P-type ATPase, EC 3.6.3.3, 3.6.3.46, 3.A.3.-.-
   H2O [cytosol] + ATP [cytosol] + Cd2+ [cytosol] → Phosphate [cytosol] + H+ [cytosol] + ADP [cytosol] + Cd2+ [extracellular space]
   Genes: MAHDIM_00035 or MAHDIM_00285 or MAHDIM_00790 or MAHDIM_04885 or MAHDIM_07740

345. cadmium (Cd+2) transport out via proton antiport (periplasm)
   H+ [extracellular space] + Cd2+ [cytosol] ⇌ H+ [cytosol] + Cd2+ [extracellular space]
   Genes: MAHDIM_00180

346. cadmium transport in via ABC system
   H2O [cytosol] + ATP [cytosol] + Cd2+ [extracellular space] → Phosphate [cytosol] + H+ [cytosol] + ADP [cytosol] + Cd2+ [cytosol]
   Genes: MAHDIM_00035 or MAHDIM_00285 or MAHDIM_00790 or MAHDIM_04885 or MAHDIM_07740

347. Copper-transporting ATPase, EC 3.6.3.-, 3.6.3.4, 3.A.3.-.-
   H2O [cytosol] + ATP [cytosol] + Cu2+ [cytosol] → Phosphate [cytosol] + H+ [cytosol] + ADP [cytosol] + Cu2+ [extracellular space]
   Genes: MAHDIM_00035 or MAHDIM_00285 or MAHDIM_04885 or MAHDIM_05000 or MAHDIM_05920 or MAHDIM_07500
   MetaNetX MNXR96950

348. copper transport out via proton antiport
   H+ [extracellular space] + Cu2+ [cytosol] ⇌ H+ [cytosol] + Cu2+ [extracellular space]
   Genes: MAHDIM_00180 or MAHDIM_12460

349. Copper transport via ABC system
   H2O [cytosol] + ATP [cytosol] + Cu2+ [extracellular space] → Phosphate [cytosol] + H+ [cytosol] + ADP [cytosol] + Cu2+ [cytosol]
   Genes: MAHDIM_00035 or MAHDIM_00285 or MAHDIM_04885 or MAHDIM_05000 or MAHDIM_05920 or MAHDIM_07500

350. Lactose transport via proton aniport (periplasm)
   LACT [cytosol] + H+ [extracellular space] → H+ [cytosol] + LACT [extracellular space]
   Genes: MAHDIM_08170 or MAHDIM_08180

351. Lactose transport via proton symport (periplasm)
   H+ [extracellular space] + LACT [extracellular space] ⇌ H+ [cytosol] + LACT [cytosol]
   Genes: MAHDIM_08170 or MAHDIM_08180

352. Lactose transport via PEP:Pyr PTS
   Phosphoenolpyruvate [cytosol] + LACT [extracellular space] → Pyruvate [cytosol] + Lactose-6-phosphate [cytosol]
   Genes: MAHDIM_02710